Steroid metabolism in Homo sapiens
Subsystem of Generic genome-scale metabolic model of Homo sapiens (QuantitativeBiology/ai-hackathon-humangem), a genome-scale metabolic model of Homo sapiens. It holds 90 reactions and 62 genes.

1. UDP-Glucuronosyltransferase 1-10 Precursor, Microsomal (MAR01820), EC 2.4.1.17
   bilirubin + UDP-glucuronate ⇌ bilirubin-monoglucuronoside + UDP  (endoplasmic reticulum)
   Genes: UGT1A8
   Evidence: PMID 7945246

2. Cholesterol-sulfate sulfohydrolase (MAR01920), EC 3.1.6.2
   cholesterol-sulfate + H2O → cholesterol + H+ + sulfate  (cytosol)
   Genes: STS
   Evidence: PMID 1606923, 10049998

3. StAR related lipid transfer domain containing (cholesterol) (MAR01924)
   cholesterol + STAR → cholesterol-STAR  (cytosol)
   Genes: STARD7 or STARD8 or STARD13 or STAR or STARD9 or STARD4 or STARD5 or STARD6 or STARD10
   Evidence: PMID 15897605

4. Cholesterol:oxygen oxidoreductase (side-chain-cleaving) (MAR01932), EC 1.14.15.6
   cholesterol + 2 H+ + O2 + 2 reduced adrenal ferredoxin → 20-hydroxycholesterol + H2O + 2 oxidized adrenal ferredoxin  (cytosol)
   Genes: CYP11A1

5. cytochrome P450 (20-hydroxycholesterol) (MAR01933), EC 1.14.14.19
   20-hydroxycholesterol + H+ + NADPH + O2 → 17alpha,20alpha-dihydroxycholesterol + H2O + NADP+  (cytosol)
   Genes: CYP17A1

6. 17alpha,20alpha-Dihydroxycholesterol:oxygen oxidoreductase (side-chain-cleaving) (MAR01934), EC 1.14.15.6
   17alpha,20alpha-dihydroxycholesterol + 4 H+ + 2 O2 + 4 reduced adrenal ferredoxin → 17alpha-hydroxypregnenolone + 3 H2O + isocaproic-aldehyde + 4 oxidized adrenal ferredoxin  (cytosol)
   Genes: CYP11A1

7. cytochrome P450 (MAR01948), EC 1.14.14.16
   17alpha-hydroxypregnenolone + H+ + NADPH + O2 → 17alpha,21-dihydroxypregnenolone + H2O + NADP+  (cytosol)
   Genes: CYP21A2

8. 11-Deoxycortisol delta5-delat4-isomerase (MAR01949), EC 1.1.1.145, 5.3.3.1
   17alpha,21-dihydroxypregnenolone + NAD+ → 11-deoxycortisol + H+ + NADH  (cytosol)
   Genes: HSD3B1 or HSD3B2

9. 17alpha,21-dihydroxypregnenolone:oxygen oxidoreductase (11-hydroxylating) (MAR01950), EC 1.14.15.4
   17alpha,21-dihydroxypregnenolone + 2 H+ + O2 + 2 reduced ferredoxin → 11beta,17alpha,21-trihydroxypregnenolone + H2O + 2 oxidized ferredoxin  (cytosol)
   Genes: CYP11B1 or CYP11B2

10. Cortisol delta5-delat4-isomerase (MAR01951), EC 1.1.1.145, 5.3.3.1
   11beta,17alpha,21-trihydroxypregnenolone + NAD+ → cortisol + H+ + NADH  (cytosol)
   Genes: HSD3B1 or HSD3B2

11. cytochrome P450 (cortisol) (MAR01990), EC 1.14.14.16
   cortisol + H2O + NADP+ → 21-deoxycortisol + H+ + NADPH + O2  (cytosol)
   Genes: CYP21A2

12. cytochrome P450 (21-deoxycortisol) (MAR01991), EC 1.14.14.19
   21-deoxycortisol + H2O + NADP+ → 11beta-hydroxyprogesterone + H+ + NADPH + O2  (cytosol)
   Genes: CYP17A1

13. cytochrome P450 (MAR01992), EC 1.14.14.16
   11beta-hydroxyprogesterone + H+ + NADPH + O2 → corticosterone + H2O + NADP+  (cytosol)
   Genes: CYP21A2

14. 17alpha-Hydroxypregnenolone:NAD+ 3-oxidoreductase (MAR07973), EC 5.3.3.1
   17alpha-hydroxypregnenolone + NAD+ → 17alpha-hydroxyprogesterone + H+ + NADH  (cytosol)
   Genes: HSD3B1 or HSD3B2

15. steroid,reduced-adrenal-ferredoxin:oxygen oxidoreductase (11-hydroxylating) (MAR01989), EC 1.14.15.4
   17alpha-hydroxyprogesterone + H+ + NADPH + O2 → 21-deoxycortisol + H2O + NADP+  (cytosol)
   Genes: CYP11B1 or CYP11B2

16. aldose reductase (isocaproic-aldehyde) (MAR01931), EC 1.1.1.21
   H+ + isocaproic-aldehyde + NADPH → 4-methylpentan-1-ol + NADP+  (cytosol)
   Genes: AKR1B1 or AKR1B10
   Evidence: PMID 8645003

17. 20alpha-Hydroxycholesterol:oxygen oxidoreductase (side-chain-cleaving) (MAR01935), EC 1.14.15.6
   20-hydroxycholesterol + 2 H+ + O2 + 2 reduced adrenal ferredoxin → 20alpha,22beta dihydroxycholesterol + H2O + 2 oxidized adrenal ferredoxin  (cytosol)
   Genes: CYP11A1

18. cholesterol-STAR to cholesterol conversion (MAR01926)
   cholesterol-STAR → cholesterol + STAR  (mitochondria)
   Evidence: PMID 16973755

19. cytochrome P450 (cholesterol) (MAR01927), EC 1.14.13.-
   cholesterol + H+ + NADPH + O2 → 22beta-hydroxycholesterol + H2O + NADP+  (mitochondria)
   Genes: CYP11A1 or CYP1B1
   Evidence: PMID 9578606, 3024157, 39395524

20. 22beta-Hydroxycholesterol:oxygen oxidoreductase (side-chain-cleaving) (MAR01928), EC 1.14.15.16
   22beta-hydroxycholesterol + H+ + NADPH + O2 → 20alpha,22beta dihydroxycholesterol + H2O + NADP+  (mitochondria)
   Genes: CYP11A1
   Evidence: PMID 3024157, 9578606

21. cytochrome P450 (MAR01929), EC 1.14.15.16
   20alpha,22beta dihydroxycholesterol + H+ + NADPH + O2 → 2 H2O + isocaproic-aldehyde + NADP+ + pregnenolone  (mitochondria)
   Genes: CYP11A1
   Evidence: PMID 9578606, 3024157

22. cytochrome P450 (cholesterol) (MAR07935), EC 1.14.15.6
   cholesterol + H+ + NADPH + 2 O2 → 2 H2O + isocaproic-aldehyde + NADP+ + pregnenolone  (mitochondria)
   Genes: CYP11A1

23. Formation of 21-hydroxypregnenolone (MAR01940), EC 1.14.14.16
   H+ + NADPH + O2 + pregnenolone → 21-hydroxypregnenolone + H2O + NADP+  (cytosol)
   Genes: CYP21A2

24. Formation of 11-deoxycorticosterone (MAR01941), EC 1.1.1.145, 5.3.3.1
   21-hydroxypregnenolone + NAD+ → 11-deoxycorticosterone + H+ + NADH  (cytosol)
   Genes: HSD3B1 or HSD3B2

25. cytochrome P450 (11-deoxycorticosterone) (MAR01942), EC 1.14.15.4
   11-deoxycorticosterone + 2 H+ + O2 + 2 reduced ferredoxin → corticosterone + H2O + 2 oxidized ferredoxin  (cytosol)
   Genes: CYP11B1 or CYP11B2

26. pregnenolone,NADPH:oxygen oxidoreductase (7alpha-hydroxylating) (MAR01943), EC 1.14.14.29
   H+ + NADPH + O2 + pregnenolone → 7alpha-hydroxypregnenolone + H2O + NADP+  (cytosol)
   Genes: CYP7B1

27. steroid 11beta-monooxygenase (11-deoxycorticosterone) (MAR02009), EC 1.14.15.4
   11-deoxycorticosterone + H+ + NADPH + O2 → corticosterone + H2O + NADP+  (mitochondria)
   Genes: CYP11B1 or CYP11B2
   Evidence: PMID 2592361, 1741400

28. cytochrome P450 (corticosterone) (MAR02010), EC 1.14.15.5
   corticosterone + H+ + NADPH + O2 → 18-hydroxycorticosterone + H2O + NADP+  (mitochondria)
   Genes: CYP11B2
   Evidence: PMID 2592361, 2256920

29. cytochrome P450 (18-hydroxycorticosterone) (MAR02011), EC 1.14.15.5
   18-hydroxycorticosterone + H+ + NADPH + O2 → aldosterone + 2 H2O + NADP+  (mitochondria)
   Genes: CYP11B2
   Evidence: PMID 2592361, 2256920

30. cytochrome P450 (17alpha-hydroxyprogesterone) (MAR02723), EC 2.4.1.17
   17alpha-hydroxyprogesterone + NADPH + O2 → 4-androstene-3,17-dione + acetate + H2O + NADP+  (mitochondria)
   Genes: CYP17A1
   Evidence: PMID 10049998, 7578007

31. Steryl-Sulfatase (MAR02725), EC 3.1.6.2
   17alpha-hydroxypregnenolone sulfate + H2O ⇌ 17alpha-hydroxypregnenolone + H+ + sulfate  (Golgi apparatus)
   Genes: STS
   Evidence: PMID 10049998, 1606923

32. Steryl-Sulfatase (MAR02747), EC 3.1.6.2
   cholesterol-sulfate + H2O ⇌ cholesterol + H+ + sulfate  (Golgi apparatus)
   Genes: STS
   Evidence: PMID 10049998, 1606923

33. Steryl-Sulfatase (MAR02756), EC 3.1.6.2
   H2O + pregnenolone sulfate ⇌ H+ + pregnenolone + sulfate  (Golgi apparatus)
   Genes: STS
   Evidence: PMID 10049998, 1606923

34. Steryl-Sulfatase (MAR02728), EC 3.1.6.2
   17alpha-hydroxypregnenolone sulfate + H2O ⇌ 17alpha-hydroxypregnenolone + H+ + sulfate  (lysosome)
   Genes: STS
   Evidence: PMID 10049998, 1606923

35. Steryl-Sulfatase (MAR02749), EC 3.1.6.2
   cholesterol-sulfate + H2O ⇌ cholesterol + H+ + sulfate  (lysosome)
   Genes: STS
   Evidence: PMID 10049998, 1606923

36. Steryl-Sulfatase (MAR02763), EC 3.1.6.2
   H2O + pregnenolone sulfate ⇌ H+ + pregnenolone + sulfate  (lysosome)
   Genes: STS
   Evidence: PMID 10049998, 1606923

37. Steryl-Sulfatase (MAR02743), EC 3.1.6.2
   17alpha-hydroxypregnenolone sulfate + H2O ⇌ 17alpha-hydroxypregnenolone + H+ + sulfate  (endoplasmic reticulum)
   Genes: STS
   Evidence: PMID 10049998, 1606923

38. cytochrome P450 (17alpha-hydroxypregnenolone) (MAR07936), EC 1.14.14.19
   17alpha-hydroxypregnenolone + H+ + NADPH + 0.5 O2 → acetaldehyde + dehydroepiandrosterone + H2O + NADP+  (endoplasmic reticulum)
   Genes: CYP17A1

39. 3beta-Hydroxyandrost-5-en-17-one:NAD+ 3-oxidoreductase/delta5-delta-4 isomerase (MAR07954), EC 5.3.3.1
   dehydroepiandrosterone + NAD+ → 4-androstene-3,17-dione + H+ + NADH  (endoplasmic reticulum)
   Genes: HSD3B1 or HSD3B2

40. cytochrome P450 (4-androstene-3,17-dione) (MAR07940), EC 1.14.14.14
   4-androstene-3,17-dione + NADPH + 2 O2 → estrone + formate + 2 H2O + NADP+  (endoplasmic reticulum)
   Genes: CYP19A1
   Evidence: PMID 34095690

41. 17-beta-estradiol 17-dehydrogenase (MAR02041), EC 1.1.1.62
   estrone + H+ + NADPH ⇌ estradiol-17beta + NADP+  (endoplasmic reticulum)
   Genes: HSD17B6 or HSD17B2 or HSD17B1 or HSD17B7 or HSD17B12 or HSD17B11 or HSD17B8
   Evidence: PMID 19027824

42. UDPglucuronate beta-D-glucuronosyltransferase(acceptor-unspecific) (MAR07648), EC 2.4.1.17
   estradiol-17beta + UDP-glucuronate → estradiol-17beta 3-glucuronide + UDP  (endoplasmic reticulum)
   Genes: UGT2B10 or UGT2A3 or UGT2B28 or UGT3A1 or UGT2B4 or UGT1A6 or UGT3A2 or UGT2B7 or UGT2A1 or UGT2B15 or UGT2B17 or UGT2B11 or UGT1A5 or UGT1A9 or UGT1A1 or UGT1A8 or UGT1A10 or UGT1A3 or UGT1A7 or UGT1A4

43. ESTRr (MAR11368)
   estradiol-17beta + H+ + NADPH + O2 → estriol + H2O + NADP+  (endoplasmic reticulum)

44. UDPglucuronate beta-D-glucuronosyltransferase(acceptor-unspecific) (MAR07984), EC 2.4.1.17
   estriol + UDP-glucuronate → 16-glucuronide-estriol + UDP  (endoplasmic reticulum)
   Genes: UGT2B28 or UGT2B4 or UGT1A1 or UGT1A8 or UGT1A10

45. UDPglucuronate beta-D-glucuronosyltransferase(acceptor-unspecific) (MAR07962), EC 2.4.1.17
   estrone + UDP-glucuronate → estrone-glucuronide + UDP  (endoplasmic reticulum)
   Genes: UGT1A1 or UGT1A8 or UGT1A10

46. Estradiol-17beta:NAD+ 17-oxidoreductase (MAR07968), EC 1.1.1.62, 1.1.1.64
   estrone + H+ + NADH → estradiol-17beta + NAD+  (endoplasmic reticulum)
   Genes: HSD17B6 or HSD17B2 or HSD17B1 or HSD17B7 or HSD17B12 or HSD17B11 or HSD17B8

47. testosterone:NAD+ 17-oxidoreductase (MAR07955), EC 1.1.1.239
   4-androstene-3,17-dione + H+ + NADH → NAD+ + testosterone  (endoplasmic reticulum)
   Genes: HSD17B6 or HSD17B2 or HSD17B8

48. cytochrome P450 (testosterone) (MAR07941), EC 1.14.14.14
   NADPH + 2 O2 + testosterone → estradiol-17beta + formate + 2 H2O + NADP+  (endoplasmic reticulum)
   Genes: CYP19A1
   Evidence: PMID 34095690

49. cytochrome P450 (testosterone) (MAR07957), EC 1.14.14.1
   H+ + NADPH + O2 + testosterone → 19-hydroxytestosterone + H2O + NADP+  (endoplasmic reticulum)
   Genes: CYP19A1
   Evidence: PMID 34095690

50. cytochrome P450 (testosterone) (MAR07958), EC 1.14.14.1
   H+ + NADPH + O2 + testosterone → 6beta-hydroxytestosterone + H2O + NADP+  (endoplasmic reticulum)
   Genes: CYP3A7

51. 17beta-hydroxysteroid UDP-glucuronosyltransferase (MAR07959), EC 2.4.1.17
   testosterone + UDP-glucuronate → testosterone glucuronide + UDP  (endoplasmic reticulum)
   Genes: UGT2B28 or UGT2B7 or UGT2B17 or UGT1A1 or UGT1A8 or UGT1A10

52. 17alpha-Hydroxypregnenolone:NAD+ 3-oxidoreductase (MAR07939), EC 5.3.3.1
   17alpha-hydroxypregnenolone + NAD+ → 17alpha-hydroxyprogesterone + H+ + NADH  (endoplasmic reticulum)
   Genes: HSD3B1 or HSD3B2

53. cytochrome P450 (17alpha-hydroxyprogesterone) (MAR07928), EC 1.14.14.16
   17alpha-hydroxyprogesterone + H+ + NADPH + O2 → 11-deoxycortisol + H2O + NADP+  (endoplasmic reticulum)
   Genes: CYP21A2

54. cytochrome P450 (17alpha-hydroxyprogesterone) (MAR07938), EC 1.14.14.19
   17alpha-hydroxyprogesterone + H+ + NADPH + 0.5 O2 → 4-androstene-3,17-dione + acetaldehyde + H2O + NADP+  (endoplasmic reticulum)
   Genes: CYP17A1

55. cytochrome P450 (17alpha-hydroxypregnenolone) (MAR02751), EC 2.4.1.17
   17alpha-hydroxypregnenolone + NADPH + O2 → acetate + dehydroepiandrosterone + H2O + NADP+  (mitochondria)
   Genes: CYP17A1
   Evidence: PMID 10049998, 7578007

56. UDPglucuronate beta-D-glucuronosyltransferase(acceptor-unspecific) (MAR04766), EC 2.4.1.17
   bilirubin + 2 UDP-glucuronate → bilirubin-bisglucuronoside + 2 UDP  (endoplasmic reticulum)
   Genes: UGT2B10 or UGT2A3 or UGT2B28 or UGT3A1 or UGT2B4 or UGT1A6 or UGT3A2 or UGT2B7 or UGT2A1 or UGT2B15 or UGT2B17 or UGT2B11 or UGT1A5 or UGT1A9 or UGT1A1 or UGT1A8 or UGT1A10 or UGT1A3 or UGT1A7 or UGT1A4
   Evidence: PMID 10575553, 12920162, 16399341

57. thyroid peroxidase (3,5-diiodo-L-tyrosine) (MAR06795), EC 1.11.1.8
   2 3,5-diiodo-L-tyrosine + H2O2 → dehydroalanine + 2 H2O + thyroxine  (cytosol)
   Genes: TPO

58. thyroid peroxidase (3,5-diiodo-L-tyrosine) (MAR06796), EC 1.11.1.8
   3,5-diiodo-L-tyrosine + 3-iodo-L-tyrosine + H2O2 → dehydroalanine + 2 H2O + triiodothyronine  (cytosol)
   Genes: TPO

59. Pregnenolone:NAD+ 3-oxidoreductase (MAR07930), EC 5.3.3.1
   NAD+ + pregnenolone → H+ + NADH + progesterone  (cytosol)
   Genes: HSD3B1 or HSD3B2

60. progesterone,reduced ferredoxin:oxygen oxidoreductase (11-hydroxylating) (MAR01993), EC 1.14.15.4
   H+ + NADPH + O2 + progesterone → 11beta-hydroxyprogesterone + H2O + NADP+  (cytosol)
   Genes: CYP11B1 or CYP11B2

61. 5alpha-pregnane-3,20-dione:NADP+ delta4-oxidoreductase (MAR02002), EC 1.3.1.22
   5alpha-pregnane-3,20-dione + NADP+ ⇌ H+ + NADPH + progesterone  (cytosol)
   Genes: SRD5A3 or SRD5A1 or SRD5A2

62. cytochrome P450 (progesterone) (MAR02007), EC 1.14.14.16
   H+ + NADPH + O2 + progesterone → 11-deoxycorticosterone + H2O + NADP+  (cytosol)
   Genes: CYP21A2
   Evidence: PMID 3487786, 3038528

63. 20alpha-Hydroxy-4-pregnen-3-one:NADP+ 20-oxidoreductase (MAR07976), EC 1.1.1.149
   H+ + NADPH + progesterone → 20alpha-hydroxy-4-pregnen-3-one + NADP+  (cytosol)
   Genes: AKR1C1

64. 20alpha-Hydroxy-4-pregnen-3-one:NAD+ 20-oxidoreductase (MAR10066), EC 1.1.1.149
   20alpha-hydroxy-4-pregnen-3-one + NAD+ → H+ + NADH + progesterone  (cytosol)
   Genes: AKR1C1
   Evidence: PMID 11013348, 6935192, 10557352, 8172618

65. cytochrome P450 (11-deoxycorticosterone) (MAR07934), EC 1.14.15.5
   11-deoxycorticosterone + H+ + NADPH + 2 O2 → aldosterone + 2 H2O + NADP+  (mitochondria)
   Genes: CYP11B2

66. Cortisol:NADP+ 11-oxidoreductase (MAR07942), EC 1.1.1.146
   cortisone + H+ + NADPH ⇌ cortisol + NADP+  (endoplasmic reticulum)
   Genes: HSD11B1

67. cytochrome P450 (cortisol) (MAR03257), EC 2.3.1.65
   cortisol + H+ + NADPH → 11beta-hydroxyandrost-4-ene-3,17-dione + acetaldehyde + H2O + NADP+  (endoplasmic reticulum)
   Genes: CYP17A1
   Evidence: PMID 10049998

68. Cortisol:NAD+ 11-oxidoreductase (MAR07943), EC 1.1.1.-
   cortisone + H+ + NADH ⇌ cortisol + NAD+  (endoplasmic reticulum)
   Genes: HSD11B2

69. Estrone 3-sulfate sulfohydrolase (MAR07945), EC 3.1.6.2
   estrone 3-sulfate + H2O → estrone + H+ + sulfate  (endoplasmic reticulum)
   Genes: STS

70. Pregnenolone-sulfate sulfohydrolase (MAR07948), EC 3.1.6.2
   H2O + pregnenolone sulfate → H+ + pregnenolone + sulfate  (endoplasmic reticulum)
   Genes: STS

71. Pregnenolone:NAD+ 3-oxidoreductase (MAR07931), EC 5.3.3.1
   NAD+ + pregnenolone → H+ + NADH + progesterone  (endoplasmic reticulum)
   Genes: HSD3B1 or HSD3B2

72. cytochrome P450 (progesterone) (MAR07932), EC 1.14.14.16
   H+ + NADPH + O2 + progesterone → 11-deoxycorticosterone + H2O + NADP+  (endoplasmic reticulum)
   Genes: CYP21A2

73. cytochrome P450 (progesterone) (MAR07937), EC 1.14.14.19
   H+ + NADPH + O2 + progesterone → 17alpha-hydroxyprogesterone + H2O + NADP+  (endoplasmic reticulum)
   Genes: CYP17A1

74. Cholesterol-sulfate sulfohydrolase (MAR07950), EC 3.1.6.2
   cholesterol-sulfate + H2O → cholesterol + H+ + sulfate  (endoplasmic reticulum)
   Genes: STS

75. 3beta-Hydroxyandrost-5-en-17-one 3-sulfate sulfohydrolase (MAR07952), EC 3.1.6.2
   dehydroepiandrosterone sulfate + H2O → dehydroepiandrosterone + H+ + sulfate  (endoplasmic reticulum)
   Genes: STS

76. UDPglucuronate beta-D-glucuronosyltransferase(acceptor-unspecific) (MAR07965), EC 2.4.1.17
   androsterone + UDP-glucuronate → androsterone-glucuronide + UDP  (endoplasmic reticulum)
   Genes: UGT2B28 or UGT2B7 or UGT2B17 or UGT1A1 or UGT1A8 or UGT1A10

77. hydroxysteroid 17-beta dehydrogenase (androsterone) (MAR07970), EC 1.1.1.270
   androsterone + H+ + NADPH + 1.5 O2 → 16alpha-hydroxydehydroepiandrosterone + 2 H2O + NADP+  (endoplasmic reticulum)
   Genes: HSD17B7

78. steroid Delta-isomerase (16alpha-hydroxydehydroepiandrosterone) (MAR07971), EC 5.3.3.1
   16alpha-hydroxydehydroepiandrosterone + H+ + NADH → 5alpha-androstane-3,17-dione + H2O + NAD+  (endoplasmic reticulum)
   Genes: HSD3B1 or HSD3B2

79. steroid Delta-isomerase (16alpha-hydroxydehydroepiandrosterone) (MAR07972), EC 5.3.3.1
   16alpha-hydroxydehydroepiandrosterone + H+ + NADPH → 5alpha-androstane-3,17-dione + H2O + NADP+  (endoplasmic reticulum)
   Genes: HSD3B1 or HSD3B2

80. sulfotransferase (5-alpha-dihydrotestosterone) (MAR07974), EC 2.8.2.14
   5-alpha-dihydrotestosterone + PAPS → 5alpha-dihydrotestosterone-sulfate + H+ + PAP  (cytosol)
   Genes: SULT2A1

81. sulfotransferase (PAPS) (MAR07978), EC 2.8.2.14
   PAPS + testosterone → H+ + PAP + testosterone sulfate  (cytosol)
   Genes: SULT2A1

82. UDPglucuronate beta-D-glucuronosyltransferase(acceptor-unspecific) (MAR07980), EC 2.4.1.17
   etiocholanolone + UDP-glucuronate → etiocholan-3alpha-ol-17-one 3-glucuronide + UDP  (endoplasmic reticulum)
   Genes: UGT1A1 or UGT1A8 or UGT1A10

83. glucuronosyltransferase (5-alpha-dihydrotestosterone) (MAR07987), EC 2.4.1.17
   5-alpha-dihydrotestosterone + UDP-glucuronate → 5alpha-dihydrotestosterone-glucuronide + UDP  (endoplasmic reticulum)
   Genes: UGT2B28 or UGT2B4 or UGT1A1 or UGT1A8 or UGT1A10

84. Hydroxylation of Androst-4-Ene-3, 17-Dione (MAR09937), EC 1.14.14.1
   4-androstene-3,17-dione + H+ + NADPH + O2 → H2O + NADP+ + 19-Hydroxyandrost-4-Ene-3,17-Dione  (cytosol)
   Genes: CYP2D6
   Evidence: PMID 21962087

85. 5alpha-pregnan-20alpha-ol-3-one:NADP+ 20-oxidoreductase (MAR10071), EC 1.1.1.-
   NADP+ + 5alpha-Pregnan-20alpha-ol-3-one → 5alpha-pregnane-3,20-dione + H+ + NADPH  (cytosol)
   Genes: AKR1C3
   Evidence: PMID 6935192

86. 3alpha-hydroxy-5alpha-pregnan-20-one:NADP+ 3-oxidoreductase (A-specific) (MAR02003), EC 1.1.1.213
   allopregnanolone + NADP+ ⇌ 5alpha-pregnane-3,20-dione + H+ + NADPH  (cytosol)
   Genes: AKR1C2 or AKR1C1 or AKR1C3 or AKR1C4

87. aldo-keto reductase (5alpha-pregnane-3,20-dione) (MAR02004), EC 1.1.1.50
   5alpha-pregnane-3,20-dione + H+ + NADH ⇌ allopregnanolone + NAD+  (cytosol)
   Genes: AKR1C4
   Evidence: PMID 12416991

88. cytochrome P450 (allopregnanolone) (MAR02005), EC 1.14.14.16
   allopregnanolone + H+ + NADH + O2 → 21-hydroxyallopregnanolone + H2O + NAD+  (cytosol)
   Genes: CYP21A2
   Evidence: PMID 12376740

89. 17alpha,20alpha-Dihydroxypregn-4-en-3-one:NADP+ 20-oxidoreductase (MAR10072), EC 1.1.1.-
   NADP+ + 17alpha,20alpha-Dihydroxypregn-4-en-3-one → 17alpha-hydroxyprogesterone + H+ + NADPH  (cytosol)
   Genes: AKR1C3
   Evidence: PMID 6935192

90. ESTR2r (MAR11369), EC 6.2.1.2
   16alpha-hydroxyestrone + H+ + NADH → estriol + NAD+  (endoplasmic reticulum)

Genes: UGT1A8, STS, STARD7, STARD8, STARD13, STAR, STARD9, STARD4, STARD5, STARD6, STARD10, CYP11A1, CYP1B1, AKR1B1, AKR1B10, CYP17A1, CYP21A2, HSD3B1, HSD3B2, CYP11B1, CYP11B2, CYP7B1, SRD5A3, SRD5A1, SRD5A2, AKR1C2, AKR1C1, AKR1C3, AKR1C4, HSD17B6, HSD17B2, HSD17B1, HSD17B7, HSD17B12, HSD17B11, HSD17B8, UGT2B10, UGT2A3, UGT2B28, UGT3A1, UGT2B4, UGT1A6, UGT3A2, UGT2B7, UGT2A1, UGT2B15, UGT2B17, UGT2B11, UGT1A5, UGT1A9, UGT1A1, UGT1A10, UGT1A3, UGT1A7, UGT1A4, TPO, CYP19A1, HSD11B1, HSD11B2, CYP3A7, SULT2A1, CYP2D6